Slophii42_110 (maureencarey/paradigm): genome-scale metabolic model of an organism or community that the file does not name
File gf_no_ortho_Slophii42_110.xml in the GitHub repository maureencarey/paradigm.

The model has 963 reactions, 897 metabolites and 261 genes. Metabolites by compartment: cytoplasm 732, extracellular 165.
The model file names no subsystems; reactions are grouped by the subsystem or pathway that their identifiers have in BiGG, VMH, KEGG or MetaCyc, so a group may be only a fragment of its pathway.

Subsystems (reactions, genes):
- Exchange and demand reactions: 162, 0
- Glycerolipid metabolism: 73, 4
- Transport, extracellular: 61, 8
- Nucleotide Salvage Pathway: 52, 27
- Cell Envelope Biosynthesis: 47, 9
- Glycerophospholipid metabolism: 44, 18
- Transport, Inner Membrane: 43, 6
- Transport: 42, 13
- Cofactor and Prosthetic Group Biosynthesis: 35, 33
- Alternate Carbon Metabolism: 22, 20
- tRNA charging: 21, 23
- Glycolysis / Gluconeogenesis: 21, 18
- Fatty Acid Metabolism: 16, 3
- Pyrimidine metabolism: 16, 4
- Reactions with no subsystem: 15, 1
- Lipopolysaccharide Biosynthesis / Recycling: 15, 5
- Peptide metabolism: 13, 0
- Pentose phosphate pathway: 12, 9
- Phospholipid Biosynthesis: 12, 11
- Fatty acid biosynthesis: 12, 4
- Oxidative Phosphorylation: 11, 10
- Lipids: 11, 3
- Fatty acid activation: 8, 2
- Nucleotide Metabolism: 7, 4
- Nucleotides: 7, 9
- Purine metabolism: 7, 5
- Fatty acid elongation: 6, 1
- Inorganic Ion Transport and Metabolism: 6, 4
- Lipid & Cell Wall Metabolism: 5, 4
- Glycine and Serine Metabolism: 5, 3
- Fatty acid synthesis: 5, 0
- Glutamate metabolism: 4, 3
- Pyruvate metabolism: 4, 4
- Cysteine Metabolism: 4, 7
- Methylglyoxal Metabolism: 3, 5
- Methionine Metabolism: 3, 2
- Butanoate metabolism: 3, 1
- Vitamin B6 metabolism: 3, 1
- Fatty Acid Degradation: 3, 2
- Alanine and Aspartate Metabolism: 3, 3
- Glutathione metabolism: 3, 1
- Starch and sucrose metabolism: 3, 4
- Energy Metabolism: 3, 1
- Sterol Metabolism: 3, 1
- Fructose and mannose metabolism: 3, 3
- Folate biosynthesis: 3, 1
- Inositol phosphate metabolism: 3, 7
- Glycolysis / Gluconeogenesis;Carbon fixation: 3, 1
- Glycoprotein Metabolism: 3, 2
- Glyoxylate Metabolism: 3, 0
- Biomass and maintenance functions: 2, 9
- Aminosugars metabolism: 2, 2
- Amino sugar and nucleotide sugar metabolism: 2, 2
- Drug metabolism - cytochrome P450: 2, 1
- Nitrogen metabolism: 2, 1
- Purine and Pyrimidine Biosynthesis: 2, 3
- Pentose and glucuronate interconversions: 2, 2
- Sphingolipid metabolism: 2, 3
- Quinone Biosynthesis: 2, 3
- One carbon pool by folate: 2, 1
- Arginine and proline metabolism: 2, 3
- Anaplerotic Reactions: 2, 1
- Porphyrin and chlorophyll metabolism: 2, 2
- Glycine, serine and threonine metabolism: 2, 2
- Carotenoid biosynthesis: 2, 1
- Glucan Metabolism: 2, 0
- CoA Catabolism: 2, 0
- Taurine and hypotaurine metabolism: 2, 0
- Folate Metabolism: 1, 2
- Glycerolipid Synthesis: 1, 1
- ATP-driven transport: 1, 1
- Drug metabolism - other enzymes: 1, 1
- Membrane Lipid Metabolism: 1, 2
- ROS Detoxification: 1, 1
- Cofactor and Prosthetic Group Metabolism: 1, 2
- Riboflavin metabolism: 1, 1
- Cholesterol metabolism: 1, 1
- Xylose Metabolism: 1, 1
- Peptidoglycan Metabolism: 1, 1
- Glycogen and sucrose metabolism: 1, 1
- Carbohydrates and related molecules: 1, 1
- Phosphate and sulfur: 1, 1
- Complex Alcohol Metabolism: 1, 1
- Other Amino Acid Metabolism: 1, 1
- TCA cycle: 1, 1
- Phospholipid Metabolism: 1, 1
- Phenylalanine metabolism: 1, 1
- Nitrite metabolism: 1, 1
- Biotin metabolism: 1, 1
- Translation: 1, 1
- Central Metabolism: 1, 1
- Thiamin Biosynthesis: 1, 1
- N-Glycan biosynthesis: 1, 1
- Alternate Carbon, Butanediol Metabolism: 1, 1
- Vitamins and Cofactor Biosynthesis: 1, 3
- NAD Metabolism: 1, 1
- Citrate cycle (TCA cycle): 1, 3
- TETRAHYDROBIOPTERIN METABOLISM: 1, 1
- Aromatic Acid Breakdown: 1, 1
- Threonine and Lysine Metabolism: 1, 1
- Tyrosine, Tryptophan, and Phenylalanine Metabolism: 1, 2
- Phosphoglycerolipid metabolism: 1, 0
- Selenoamino acid metabolism: 1, 0
- Amino acids and related molecules: 1, 0
- Pyruvate metabolism;Glyoxylate metabolism: 1, 0
- Phenylalanine, tyrosine and tryptophan biosynthesis: 1, 2
- Starch metabolism: 1, 2
- Lysine metabolism: 1, 1
- Carbon fixation: 1, 1
- Pentose phosphate pathway;Carbon fixation: 1, 1
- Intracellular demand: 1, 0
- Nucleotides and nucleic acids: 1, 0
- Citric Acid Cycle: 1, 0
- Secondary transporters: 1, 0
- Membrane bioenergetics: 1, 0
- Transport, Peroxisomal: 1, 0
- R Group Synthesis: 1, 0
- Transport, mitochondria: 1, 0
- Pyridoxine Metabolism: 1, 0
- Photorespiration/Glyoxylate Degredation: 1, 0
- Glyoxylate and dicarboxylate metabolism: 1, 0
- Amino acid metabolism: Alanine, Aspartate and Glutamate metabolism: 1, 0
- Pyruvate metabolism;CO2 fixation: 1, 0

Biomass reaction generic_biomass: 0.1364 L-Alanine + 0.1349 L-Arginine + 0.6245 L-Asparagine + 0.2994 L-Aspartate + 60.01 ATP + 0.0674 L-Cysteine + 0.1353 L-Glutamine + 0.3505 L-Glutamate + 0.1827 Glycine + 0.1063 L-Histidine + 0.3566 L-Isoleucine + 0.3405 L-Leucine + 0.5124 L-Lysine + 0.1019 L-Methionine + 0.1823 L-Phenylalanine + 0.1085 L-Proline + 0.3055 L-Serine + 0.2045 L-Threonine + 0.02095 L-Tryptophan + 0.1379 L-Tyrosine + 0.203 L-Valine => 59.81 ADP + biomass + 59.81 H+ + 59.806 Phosphate

Biomass reaction protein aggregate reaction for biomass: 0.1364 L-Alanyl-tRNA(Ala) + 0.1349 L-Arginyl-tRNA(Arg) + 0.6245 L-Asparaginyl-tRNA(Asn) + 0.2994 L-Aspartyl-tRNA(Asp) + 0.0674 L-Cysteinyl-tRNA(Cys) + 0.1 N Formylmethionyl tRNA + 0.1353 L-Glutaminyl-tRNA(Gln) + 0.3505 L-Glutamyl-tRNA(Glu) + 0.1827 Glycyl-tRNA(Gly) + 0.1063 L-Histidyl-tRNA(His) + 0.3566 L-Isoleucyl-tRNA(Ile) + 0.3405 L-Leucyl-tRNA(Leu) + 0.5124 L-Lysine-tRNA (Lys) + 0.1019 L-Methionyl-tRNA (Met) + 0.1823 L-Phenylalanyl-tRNA(Phe) + 0.1085 L-Prolyl-tRNA(Pro) + 0.3055 L-Seryl-tRNA(Ser) + 0.2045 L-Threonyl-tRNA(Thr) + 0.02095 L-Tryptophanyl-tRNA(Trp) + 0.1379 L-Tyrosyl-tRNA(Tyr) + 0.203 L-Valyl-tRNA(Val) => protein